Ubiquinone and other terpenoid-quinone biosynthesis in Lentilactobacillus buchneri subsp. silagei CD034
Subsystem of KBase model GCF_000298115.2, a genome-scale metabolic model of Lentilactobacillus buchneri subsp. silagei CD034. It holds 14 reactions and 10 genes.
The model file names no subsystems; reactions are grouped by the subsystem or pathway that their identifiers have in BiGG, VMH, KEGG or MetaCyc, so a group may be only a fragment of its pathway.

1. rxn03397_c0, EC 2.1.1.201
   S-Adenosyl-L-methionine + 2-Octaprenyl-6-methoxy-1,4-benzoquinone -> S-Adenosyl-homocysteine + H+ + 2-Octaprenyl-3-methyl-6-methoxy-1,4-benzoquinone  (cytosol)
   Genes: LBUCD034_RS11175

2. 2-Octaprenyl-3-methyl-6-methoxy-1,4-benzoquinone ,NADPH2:oxygen oxidoreductase, EC 1.14.13.-
   NADPH + O2 + H+ + 2-Octaprenyl-3-methyl-6-methoxy-1,4-benzoquinone -> H2O + NADP + 2-Octaprenyl-3-methyl-5-hydroxy-6-methoxy-1,4-benzoquinone  (cytosol)

3. 3-demethylubiquinone-9 3-o-methyltransferase, EC 2.1.1.64
   S-Adenosyl-L-methionine + 2-Octaprenyl-3-methyl-5-hydroxy-6-methoxy-1,4-benzoquinone -> S-Adenosyl-homocysteine + H+ + Ubiquinone-8  (cytosol)

4. L-Tyrosine:2-oxoglutarate aminotransferase, EC 2.6.1.1, 2.6.1.5, 2.6.1.57
   2-Oxoglutarate + L-Tyrosine <-> L-Glutamate + p-hydroxyphenylpyruvate  (cytosol)
   Genes: (LBUCD034_RS10045 and LBUCD034_RS03160 and LBUCD034_RS01735 and LBUCD034_RS00995 and LBUCD034_RS05885) or LBUCD034_RS01545 or LBUCD034_RS03690

5. rxn04674, EC 2.1.1.163
   S-Adenosyl-L-methionine + Demethylphylloquinone -> S-Adenosyl-homocysteine + H+ + Vitamin K1  (cytosol)
   Genes: LBUCD034_RS11175

6. S-adenosyl-L-methionine:3-(all-trans-octaprenyl)benzene-1,2-diol 2-O-methyltransferase, EC 2.1.1.222
   S-Adenosyl-L-methionine + 2-Octaprenyl-6-hydroxyphenol -> S-Adenosyl-homocysteine + H+ + 2-Octaprenyl-6-methoxyphenol  (cytosol)

7. Chorismate hydroxymutase, EC 5.4.4.2, 5.4.99.6
   Chorismate -> Isochorismate  (cytosol)

8. (1R,6R)-6-hydroxy-2-succinylcyclohexa-2,4-diene-1-carboxylate hydrolyase (2-succinylbenzoate-forming), EC 4.2.1.113
   SHCHC -> H2O + Succinylbenzoate  (cytosol)

9. O-Succinylbenzoate:CoA ligase (AMP-forming), EC 6.2.1.26
   ATP + CoA + Succinylbenzoate -> PPi + AMP + H+ + Succinylbenzoyl-CoA  (cytosol)
   Genes: LBUCD034_RS01650

10. O-Succinylbenzoyl-CoA 1,4-dihydroxy-2-naphthoate-lyase, EC 4.1.3.36
   Succinylbenzoyl-CoA -> CoA + 1-4-Dihydroxy-2-naphthoate  (cytosol)
   Genes: LBUCD034_RS01645

11. 4-(2-carboxyphenyl)-4-oxobutanoyl-CoA dehydratase (cyclizing), EC 4.1.3.36
   H+ + Succinylbenzoyl-CoA -> H2O + 1,4-Dihydroxy-2-naphthoyl-CoA  (cytosol)
   Genes: LBUCD034_RS01645

12. chorismate pyruvate-lyase (4-hydroxybenzoate-forming), EC 4.1.3.40
   Chorismate -> Pyruvate + 4-Hydroxybenzoate  (cytosol)

13. all-trans-octaprenyl-diphosphate:4-hydroxybenzoate 3-octaprenyltransferase, EC 2.5.1.-, 2.5.1.39
   4-Hydroxybenzoate + Farnesylfarnesylgeraniol -> PPi + H+ + 3-Octaprenyl-4-hydroxybenzoate  (cytosol)

14. 3-octaprenyl-4-hydroxybenzoate carboxy-lyase, EC 4.1.1.-
   H+ + 3-Octaprenyl-4-hydroxybenzoate -> CO2 + 2-Octaprenylphenol  (cytosol)

Genes: LBUCD034_RS01645, LBUCD034_RS11175, LBUCD034_RS10045, LBUCD034_RS03160, LBUCD034_RS01735, LBUCD034_RS00995, LBUCD034_RS05885, LBUCD034_RS01545, LBUCD034_RS03690, LBUCD034_RS01650